Biosynthesis of secondary metabolites - Gracilinanus agilis (agile gracile opossum) (part 1 of 3)
KEGG pathway gas01110
Organism: Gracilinanus agilis (agile gracile opossum) (Eukaryotes > Animals > Mammals > Didelphimorphia)
Derived from the reference map by orthology, which does not show that the pathway is active here.
Class: Pathway map

## Heme biosynthesis, animals and fungi, glycine => heme (module M00868, complete in this genome)
1) Glycine <=> 5-Aminolevulinate. Succinyl-CoA + Glycine <=> 5-Aminolevulinate + CoA + CO2 (R00830, EC 2.3.1.37). Catalysed by 5-aminolevulinate synthase: ALAS1 (123245860), ALAS2 (123253699).
2) 5-Aminolevulinate <=> Porphobilinogen. 2 5-Aminolevulinate <=> Porphobilinogen + 2 H2O (R00036, EC 4.2.1.24). Catalysed by porphobilinogen synthase: ALAD (123237270).
3) Porphobilinogen <=> Hydroxymethylbilane. 4 Porphobilinogen + H2O <=> Hydroxymethylbilane + 4 Ammonia (R00084, EC 2.5.1.61). Catalysed by hydroxymethylbilane synthase: HMBS (123242111).
4) Hydroxymethylbilane <=> Uroporphyrinogen III. Hydroxymethylbilane <=> Uroporphyrinogen III + H2O (R03165, EC 4.2.1.75). Catalysed by uroporphyrinogen-III synthase: UROS (123233059).
5) Uroporphyrinogen III <=> Coproporphyrinogen III. Uroporphyrinogen III <=> Coproporphyrinogen III + 4 CO2 (R03197, EC 4.1.1.37). Catalysed by uroporphyrinogen decarboxylase: UROD (123244649).
6) Coproporphyrinogen III <=> Protoporphyrinogen IX. Coproporphyrinogen III + Oxygen <=> Protoporphyrinogen IX + 2 CO2 + 2 H2O (R03220, EC 1.3.3.3). Catalysed by coproporphyrinogen III oxidase: CPOX (123239667).
7) Protoporphyrinogen IX <=> Protoporphyrin. Protoporphyrinogen IX + 3 Oxygen <=> Protoporphyrin + 3 Hydrogen peroxide (R03222, EC 1.3.3.4). Catalysed by protoporphyrinogen/coproporphyrinogen III oxidase: PPOX (123243846).
8) Protoporphyrin <=> Heme. Protoporphyrin + Fe2+ <=> Heme + 2 H+ (R00310, EC 4.98.1.1). Catalysed by protoporphyrin/coproporphyrin ferrochelatase: FECH (123231531).

## C5 isoprenoid biosynthesis, mevalonate pathway (module M00095, complete in this genome)
1) Acetyl-CoA <=> Acetoacetyl-CoA. 2 Acetyl-CoA <=> CoA + Acetoacetyl-CoA (R00238, EC 2.3.1.16, 2.3.1.9). Catalysed by acetyl-CoA C-acetyltransferase: ACAT1 (123241473), ACAT2 (123243738); acetyl-CoA acyltransferase 2: ACAA2 (123252209); acetyl-CoA acyltransferase: HADHB (123237090); acetyl-CoA acyltransferase 1: ACAA1 (123243606).
2) Acetoacetyl-CoA + Acetyl-CoA <=> (S)-3-Hydroxy-3-methylglutaryl-CoA. (S)-3-Hydroxy-3-methylglutaryl-CoA + CoA <=> Acetyl-CoA + H2O + Acetoacetyl-CoA (R01978, EC 2.3.3.10). Catalysed by hydroxymethylglutaryl-CoA synthase: HMGCS1 (123231493), HMGCS2 (123244194).
3) (S)-3-Hydroxy-3-methylglutaryl-CoA <=> (R)-Mevalonate. (R)-Mevalonate + CoA + 2 NADP+ <=> (S)-3-Hydroxy-3-methylglutaryl-CoA + 2 NADPH + 2 H+ (R02082, EC 1.1.1.34). Catalysed by hydroxymethylglutaryl-CoA reductase (NADPH): HMGCR (123236693).
4) (R)-Mevalonate <=> (R)-5-Phosphomevalonate. ATP + (R)-Mevalonate <=> ADP + (R)-5-Phosphomevalonate (R02245, EC 2.7.1.36). Catalysed by mevalonate kinase: MVK (123232418).
5) (R)-5-Phosphomevalonate <=> (R)-5-Diphosphomevalonate. ATP + (R)-5-Phosphomevalonate <=> ADP + (R)-5-Diphosphomevalonate (R03245, EC 2.7.4.2). Catalysed by phosphomevalonate kinase: PMVK (123245092).
6) (R)-5-Diphosphomevalonate <=> Isopentenyl diphosphate. ATP + (R)-5-Diphosphomevalonate <=> ADP + Orthophosphate + Isopentenyl diphosphate + CO2 (R01121, EC 4.1.1.33). Catalysed by diphosphomevalonate decarboxylase: MVD (123234606).
7) Isopentenyl diphosphate <=> Dimethylallyl diphosphate (R01123, EC 5.3.3.2). Catalysed by isopentenyl-diphosphate Delta-isomerase: IDI1 (123248953), 123249407, 123249437, 123249846.

## C10-C20 isoprenoid biosynthesis, non-plant eukaryotes (module M00367, complete in this genome)
1) Dimethylallyl diphosphate + Isopentenyl diphosphate <=> Geranyl diphosphate. Dimethylallyl diphosphate + Isopentenyl diphosphate <=> Diphosphate + Geranyl diphosphate (R01658, EC 2.5.1.1). Catalysed by farnesyl diphosphate synthase: FDPS (123247821); geranylgeranyl diphosphate synthase, type III: GGPS1 (123243607).
2) Geranyl diphosphate + Isopentenyl diphosphate <=> trans,trans-Farnesyl diphosphate. Geranyl diphosphate + Isopentenyl diphosphate <=> Diphosphate + trans,trans-Farnesyl diphosphate (R02003, EC 2.5.1.10). Catalysed by farnesyl diphosphate synthase: FDPS; geranylgeranyl diphosphate synthase, type III: GGPS1.
3) trans,trans-Farnesyl diphosphate + Isopentenyl diphosphate <=> Geranylgeranyl diphosphate. trans,trans-Farnesyl diphosphate + Isopentenyl diphosphate <=> Diphosphate + Geranylgeranyl diphosphate (R02061, EC 2.5.1.29). Catalysed by geranylgeranyl diphosphate synthase, type III: GGPS1.

## Ergocalciferol biosynthesis, FPP => ergosterol/ergocalciferol (module M00102, partly present)
1) trans,trans-Farnesyl diphosphate <=> Presqualene diphosphate. 2 trans,trans-Farnesyl diphosphate <=> Diphosphate + Presqualene diphosphate (R00702, EC 2.5.1.21). Catalysed by farnesyl-diphosphate farnesyltransferase: FDFT1 (123237005).
2) Presqualene diphosphate <=> Squalene. Presqualene diphosphate + NADPH + H+ <=> Diphosphate + Squalene + NADP+ (R02872, EC 2.5.1.21). Catalysed by farnesyl-diphosphate farnesyltransferase: FDFT1.
3) Squalene <=> (S)-2,3-Epoxysqualene. Squalene + Oxygen + [Reduced NADPH---hemoprotein reductase] <=> (S)-2,3-Epoxysqualene + [Oxidized NADPH---hemoprotein reductase] + H2O (R02874, EC 1.14.14.17). Catalysed by squalene monooxygenase: SQLE (123231957).
4) (S)-2,3-Epoxysqualene <=> Lanosterol (R03199, EC 5.4.99.7). Catalysed by lanosterol synthase: LSS (123247639).
5) Lanosterol <=> 4,4-Dimethyl-5alpha-cholesta-8,14,24-trien-3beta-ol. Lanosterol + 3 [Reduced NADPH---hemoprotein reductase] + 3 Oxygen <=> 4,4-Dimethyl-5alpha-cholesta-8,14,24-trien-3beta-ol + Formate + 3 [Oxidized NADPH---hemoprotein reductase] + 4 H2O (R05640, EC 1.14.14.154). Catalysed by sterol 14alpha-demethylase: 123248674.
6) 4,4-Dimethyl-5alpha-cholesta-8,14,24-trien-3beta-ol <=> 14-Demethyllanosterol. 14-Demethyllanosterol + NADP+ <=> 4,4-Dimethyl-5alpha-cholesta-8,14,24-trien-3beta-ol + NADPH + H+ (R05639, EC 1.3.1.70). Catalysed by Delta14-sterol reductase: TM7SF2 (123251494); Delta14-sterol reductase (lamin-B receptor): LBR (123247840).
7) 14-Demethyllanosterol <=> 4alpha-Methylzymosterol-4-carboxylate. 14-Demethyllanosterol + 6 Ferrocytochrome b5 + 3 Oxygen + 6 H+ <=> 4alpha-Methylzymosterol-4-carboxylate + 6 Ferricytochrome b5 + 4 H2O (R07509, EC 1.14.18.9). Catalysed by methylsterol monooxygenase: MSMO1 (123251413).
8) 4alpha-Methylzymosterol-4-carboxylate <=> 3-Keto-4-methylzymosterol. Reaction R07494. No gene is listed for this step.
9) 3-Keto-4-methylzymosterol <=> 4alpha-Methylzymosterol. 3-Keto-4-methylzymosterol + NADPH + H+ <=> 4alpha-Methylzymosterol + NADP+ (R07495, EC 1.1.1.270). Catalysed by 17beta-estradiol 17-dehydrogenase / 3beta-hydroxysteroid 3-dehydrogenase: HSD17B7 (123244846).
10) 4alpha-Methylzymosterol <=> 4alpha-Carboxy-5alpha-cholesta-8,24-dien-3beta-ol. 4alpha-Methylzymosterol + 6 Ferrocytochrome b5 + 3 Oxygen + 6 H+ <=> 4alpha-Carboxy-5alpha-cholesta-8,24-dien-3beta-ol + 6 Ferricytochrome b5 + 4 H2O (R12403, EC 1.14.18.9). Catalysed by methylsterol monooxygenase: MSMO1.
11) 4alpha-Carboxy-5alpha-cholesta-8,24-dien-3beta-ol <=> Zymosterone. Reaction R12404. No gene is listed for this step.
12) Zymosterone <=> Zymosterol. Zymosterone + NADPH + H+ <=> Zymosterol + NADP+ (R12405, EC 1.1.1.270). Catalysed by 17beta-estradiol 17-dehydrogenase / 3beta-hydroxysteroid 3-dehydrogenase: HSD17B7.
13) Zymosterol <=> Fecosterol. Reaction R04427. No gene is listed for this step.
14) Fecosterol => Episterol. Reaction R07497. No gene is listed for this step.
15) Episterol <=> 5-Dehydroepisterol. Episterol + 2 Ferrocytochrome b5 + Oxygen + 2 H+ <=> 5-Dehydroepisterol + 2 Ferricytochrome b5 + 2 H2O (R07491, EC 1.14.19.20). Catalysed by Delta7-sterol 5-desaturase: SC5D (123239133).
16) 5-Dehydroepisterol <=> Ergosta-5,7,22,24(28)-tetraen-3beta-ol. Reaction R07506. No gene is listed for this step.
17) Ergosta-5,7,22,24(28)-tetraen-3beta-ol <=> Ergosterol. Reaction R05641. No gene is listed for this step.
18) Ergosterol => Vitamin D2. Ergosterol + hn <=> Vitamin D2 (R03677). Non-enzymatic.

## Photorespiration (module M00532, partly present)
1) D-Ribulose 1,5-bisphosphate <=> 2-Phosphoglycolate + 3-Phospho-D-glycerate. Reaction R03140. No gene is listed for this step.
2) 2-Phosphoglycolate <=> Glycolate. 2-Phosphoglycolate + H2O <=> Glycolate + Orthophosphate (R01334, EC 3.1.3.18). Catalysed by phosphoglycolate phosphatase: PGP (123230898).
3) Glycolate + Oxygen <=> Glyoxylate + Hydrogen peroxide (R00475, EC 1.1.3.15). Catalysed by (S)-2-hydroxy-acid oxidase: HAO1 (123236896), HAO2 (123244192).
4) Hydrogen peroxide <=> Oxygen. 2 Hydrogen peroxide <=> Oxygen + 2 H2O (R00009, EC 1.11.1.6). Catalysed by catalase: CAT (123253053).
5) From the product of step 3: Glyoxylate + L-Glutamate <=> 2-Oxoglutarate + Glycine. Glycine + 2-Oxoglutarate <=> Glyoxylate + L-Glutamate (R00372, EC 2.6.1.44). Catalysed by alanine-glyoxylate transaminase / (R)-3-amino-2-methylpropionate-pyruvate transaminase: AGXT2 (123237446); alanine-glyoxylate transaminase / serine-glyoxylate transaminase / serine-pyruvate transaminase: AGXT (123242804).
- Alternative to step 5: Glyoxylate => Glycine. L-Alanine + Glyoxylate <=> Pyruvate + Glycine (R00369, EC 2.6.1.44). Catalysed by alanine-glyoxylate transaminase / (R)-3-amino-2-methylpropionate-pyruvate transaminase: AGXT2; alanine-glyoxylate transaminase / serine-glyoxylate transaminase / serine-pyruvate transaminase: AGXT.
6) Glycine <=> L-Serine. 5,10-Methylenetetrahydrofolate + Glycine + H2O <=> Tetrahydrofolate + L-Serine (R00945, EC 2.1.2.1). Catalysed by glycine hydroxymethyltransferase: 123230689, SHMT1 (123235605), SHMT2 (123251357).
7) L-Serine + Glyoxylate <=> Hydroxypyruvate + Glycine (R00588, EC 2.6.1.45). Catalysed by alanine-glyoxylate transaminase / serine-glyoxylate transaminase / serine-pyruvate transaminase: AGXT.
8) Hydroxypyruvate <=> D-Glycerate. D-Glycerate + NAD+ <=> Hydroxypyruvate + NADH + H+ (R01388, EC 1.1.1.81). Catalysed by glyoxylate/hydroxypyruvate reductase: GRHPR (123234958). Alternatively: D-Glycerate + NADP+ <=> Hydroxypyruvate + NADPH + H+ (R01392, EC 1.1.1.79, 1.1.1.81). Catalysed by glyoxylate/hydroxypyruvate reductase: GRHPR.
9) D-Glycerate <=> 3-Phospho-D-glycerate. Reaction R01514. No gene is listed for this step.
10) From the product of step 7: Glycine <=> Ammonia. Glycine + Tetrahydrofolate + NAD+ <=> 5,10-Methylenetetrahydrofolate + Ammonia + CO2 + NADH + H+ (R01221, EC 1.4.1.27). Catalysed by glycine cleavage system P protein (glycine dehydrogenase): GLDC (123248408); dihydrolipoyl dehydrogenase: DLD (123249487); glycine cleavage system T protein (aminomethyltransferase): AMT (123249153).

## Ornithine-ammonia cycle (module M00978, partly present)
1) Ammonia <=> L-Glutamine. ATP + L-Glutamate + Ammonia <=> ADP + Orthophosphate + L-Glutamine (R00253, EC 6.3.1.2). Catalysed by glutamine synthetase: 123235026, GLUL (123247228).
2) L-Glutamine <=> Carbamoyl phosphate. 2 ATP + L-Glutamine + HCO3- + H2O <=> 2 ADP + Orthophosphate + L-Glutamate + Carbamoyl phosphate (R00575, EC 6.3.5.5). Catalysed by carbamoyl-phosphate synthase / aspartate carbamoyltransferase / dihydroorotase: CAD (123234990).
3) Carbamoyl phosphate <=> L-Citrulline. Carbamoyl phosphate + L-Ornithine <=> Orthophosphate + L-Citrulline (R01398, EC 2.1.3.3). Catalysed by ornithine carbamoyltransferase: OTC (123242426).
4) L-Citrulline <=> N-(L-Arginino)succinate. ATP + L-Citrulline + L-Aspartate <=> AMP + Diphosphate + N-(L-Arginino)succinate (R01954, EC 6.3.4.5). Catalysed by argininosuccinate synthase: ASS1 (123233625).
5) N-(L-Arginino)succinate <=> L-Arginine. N-(L-Arginino)succinate <=> Fumarate + L-Arginine (R01086, EC 4.3.2.1). Catalysed by argininosuccinate lyase: ASL (123246825).
6) L-Arginine <=> CO2 + Ammonia. Reaction R13308. No gene is listed for this step.

## Glyoxylate cycle (module M00012, partly present)
1) Acetyl-CoA + Oxaloacetate <=> Citrate. Citrate + CoA <=> Acetyl-CoA + H2O + Oxaloacetate (R00351, EC 2.3.3.1). Catalysed by citrate synthase: CS (123248546).
2) Citrate <=> cis-Aconitate. Citrate <=> cis-Aconitate + H2O (R01325, EC 4.2.1.3). Catalysed by aconitate hydratase: ACO1 (123234619), ACO2 (123249163).
3) cis-Aconitate <=> Isocitrate. Isocitrate <=> cis-Aconitate + H2O (R01900, EC 4.2.1.3). Catalysed by aconitate hydratase: ACO1, ACO2.
4) Isocitrate <=> Glyoxylate. Reaction R00479. No gene is listed for this step.
5) Acetyl-CoA + Glyoxylate => (S)-Malate. Reaction R00472 or R00473 then R10612. No gene is listed for this step.
6) (S)-Malate <=> Oxaloacetate. (S)-Malate + NAD+ <=> Oxaloacetate + NADH + H+ (R00342, EC 1.1.1.37). Catalysed by malate dehydrogenase: MDH1 (123236881); malate dehydrogenase: MDH2 (123247524).

## Further reactions
- Obtusifoliol <=> 4alpha-Methyl-5alpha-ergosta-8,14,24(28)-trien-3beta-ol. Obtusifoliol + 3 [Reduced NADPH---hemoprotein reductase] + 3 Oxygen <=> 4alpha-Methyl-5alpha-ergosta-8,14,24(28)-trien-3beta-ol + Formate + 3 [Oxidized NADPH---hemoprotein reductase] + 4 H2O (R05731, EC 1.14.14.154). Catalysed by sterol 14alpha-demethylase: 123248674.
- 4alpha-Methyl-5alpha-ergosta-8,14,24(28)-trien-3beta-ol <=> 4alpha-Methylfecosterol. 4alpha-Methyl-5alpha-ergosta-8,14,24(28)-trien-3beta-ol + NADPH + H+ <=> 4alpha-Methylfecosterol + NADP+ (R07483, EC 1.3.1.70). Catalysed by Delta14-sterol reductase: TM7SF2.
- 4alpha-Methylfecosterol <=> 24-Methylenelophenol (R07484, EC 5.3.3.5). Catalysed by cholestenol Delta-isomerase: EBP (123254633).
- Delta7-Avenasterol <=> 5-Dehydroavenasterol. Delta7-Avenasterol + 2 Ferrocytochrome b5 + Oxygen + 2 H+ <=> 5-Dehydroavenasterol + 2 Ferricytochrome b5 + 2 H2O (R07486, EC 1.14.19.20). Catalysed by Delta7-sterol 5-desaturase: SC5D.
- 5-Dehydroavenasterol <=> Isofucosterol (R07487, EC 1.3.1.21). Catalysed by 7-dehydrocholesterol reductase: DHCR7 (123251008).
- Isofucosterol <=> beta-Sitosterol. Isofucosterol + NADPH + H+ <=> beta-Sitosterol + NADP+ (R07488, EC 1.3.1.-). Catalysed by Delta24-sterol reductase: DHCR24 (123245793).
- 5-Dehydroepisterol <=> 24-Methylenecholesterol (R07492, EC 1.3.1.21). Catalysed by 7-dehydrocholesterol reductase: DHCR7.
- 24-Methylenecholesterol <=> Campesterol. 24-Methylenecholesterol + NADPH + H+ <=> Campesterol + NADP+ (R07493, EC 1.3.1.-). Catalysed by Delta24-sterol reductase: DHCR24.
- OPC8-CoA <=> trans-2-Enoyl-OPC8-CoA. OPC8-CoA + FAD <=> trans-2-Enoyl-OPC8-CoA + FADH2 (R07888, EC 1.3.3.6). Catalysed by acyl-CoA oxidase: ACOX1 (123245493), ACOX3 (123252098).
- 3-Oxo-OPC8-CoA <=> OPC6-CoA. OPC6-CoA + Acetyl-CoA <=> CoA + 3-Oxo-OPC8-CoA (R07891, EC 2.3.1.16). Catalysed by acetyl-CoA acyltransferase 1: ACAA1.
- OPC6-CoA <=> trans-2-Enoyl-OPC6-CoA. OPC6-CoA + FAD <=> trans-2-Enoyl-OPC6-CoA + FADH2 (R07892, EC 1.3.3.6). Catalysed by acyl-CoA oxidase: ACOX1, ACOX3.
- 3-Oxo-OPC6-CoA <=> OPC4-CoA. OPC4-CoA + Acetyl-CoA <=> CoA + 3-Oxo-OPC6-CoA (R07895, EC 2.3.1.16). Catalysed by acetyl-CoA acyltransferase 1: ACAA1.
- OPC4-CoA <=> trans-2-Enoyl-OPC4-CoA. OPC4-CoA + FAD <=> trans-2-Enoyl-OPC4-CoA + FADH2 (R07896, EC 1.3.3.6). Catalysed by acyl-CoA oxidase: ACOX1, ACOX3.
- 3-Oxo-OPC4-CoA <=> (+)-7-Isojasmonic acid CoA. (+)-7-Isojasmonic acid CoA + Acetyl-CoA <=> CoA + 3-Oxo-OPC4-CoA (R07899, EC 2.3.1.16). Catalysed by acetyl-CoA acyltransferase 1: ACAA1.
- 3-Methyl-2-oxobutanoic acid <=> L-Valine. L-Valine + 2-Oxoglutarate <=> 3-Methyl-2-oxobutanoic acid + L-Glutamate (R01214, EC 2.6.1.42). Catalysed by branched-chain amino acid aminotransferase: BCAT1 (123249431), BCAT2 (123256031).
- (S)-3-Methyl-2-oxopentanoic acid <=> L-Isoleucine. L-Isoleucine + 2-Oxoglutarate <=> (S)-3-Methyl-2-oxopentanoic acid + L-Glutamate (R02199, EC 2.6.1.42). Catalysed by branched-chain amino acid aminotransferase: BCAT1, BCAT2.
- L-Glutamate <=> L-Glutamyl-tRNA(Glu). tRNA(Glu) + L-Glutamate + ATP <=> L-Glutamyl-tRNA(Glu) + Diphosphate + AMP (R05578, EC 6.1.1.17). Catalysed by glutamyl-tRNA synthetase: EARS2 (123231078); bifunctional glutamyl/prolyl-tRNA synthetase: EPRS1 (123243761).
- Riboflavin <=> FMN. ATP + Riboflavin <=> ADP + FMN (R00549, EC 2.7.1.26). Catalysed by riboflavin kinase: RFK (123231141).
- FMN <=> FAD. ATP + FMN <=> Diphosphate + FAD (R00161, EC 2.7.7.2). Catalysed by FAD synthetase: FLAD1 (123244762).
- 4-Hydroxybenzoate + all-trans-Polyprenyl diphosphate <=> 4-Hydroxy-3-polyprenylbenzoate. all-trans-Polyprenyl diphosphate + 4-Hydroxybenzoate <=> 4-Hydroxy-3-polyprenylbenzoate + Diphosphate (R05000, EC 2.5.1.39). Catalysed by 4-hydroxybenzoate polyprenyltransferase: COQ2 (123251243).
- 2-Methoxy-6-all-trans-polyprenyl-1,4-benzoquinol <=> 5-Methoxy-2-methyl-3-(all-trans-polyprenyl)benzene-1,4-diol. S-Adenosyl-L-methionine + 2-Methoxy-6-all-trans-polyprenyl-1,4-benzoquinol <=> S-Adenosyl-L-homocysteine + 5-Methoxy-2-methyl-3-(all-trans-polyprenyl)benzene-1,4-diol (R09737, EC 2.1.1.201). Catalysed by 2-methoxy-6-polyprenyl-1,4-benzoquinol methylase: COQ5 (123245137).
- 5-Methoxy-2-methyl-3-(all-trans-polyprenyl)benzene-1,4-diol <=> 3-Demethylubiquinol. 5-Methoxy-2-methyl-3-(all-trans-polyprenyl)benzene-1,4-diol + Reduced acceptor + Oxygen <=> 3-Demethylubiquinol + Acceptor + H2O (R12067, EC 1.14.99.60). Catalysed by 3-demethoxyubiquinol 3-hydroxylase: COQ7 (123231215).
- D-Fructose 6-phosphate <=> D-Mannose 6-phosphate. D-Mannose 6-phosphate <=> D-Fructose 6-phosphate (R00772, EC 5.3.1.8). Catalysed by mannose-6-phosphate isomerase: MPI (123232973).
- D-Mannose 6-phosphate <=> D-Mannose 1-phosphate (R01818, EC 5.4.2.8). Catalysed by phosphomannomutase: PMM2 (123232851), PMM1 (123255804).
- D-Mannose 1-phosphate <=> GDP-mannose. GTP + D-Mannose 1-phosphate <=> Diphosphate + GDP-mannose (R00885, EC 2.7.7.13). Catalysed by mannose-1-phosphate guanylyltransferase: GMPPA (123240163), GMPPB (123248980).
- L-Galactose <=> L-Galactono-1,4-lactone. L-Galactose + NAD+ <=> L-Galactono-1,4-lactone + NADH + H+ (R07675, EC 1.1.1.122). Catalysed by D-threo-aldose 1-dehydrogenase: 123255204.
- L-Methionine <=> S-Adenosyl-L-methionine. Orthophosphate + Diphosphate + S-Adenosyl-L-methionine <=> ATP + L-Methionine + H2O (R00177, EC 2.5.1.6). Catalysed by S-adenosylmethionine synthetase: MAT2B (123235555), MAT2A (123236675), MAT1A (123238282).
- L-Tryptophan <=> Tryptamine. L-Tryptophan <=> Tryptamine + CO2 (R00685, EC 4.1.1.105, 4.1.1.28). Catalysed by aromatic-L-amino-acid/L-tryptophan decarboxylase: DDC (123243287).
- Amylose <=> Starch (R02110, EC 2.4.1.18). Catalysed by 1,4-alpha-glucan branching enzyme: GBE1 (123242521).
- L-Aspartate <=> beta-Alanine. L-Aspartate <=> beta-Alanine + CO2 (R00489, EC 4.1.1.11, 4.1.1.15). Catalysed by glutamate decarboxylase: GAD1 (123239259), GAD2 (123249218), 123252966; sulfinoalanine decarboxylase / aspartate 1-decarboxylase: CSAD (123249058), GADL1 (123249296).
- dTDP-glucose <=> dTDP-4-oxo-6-deoxy-D-glucose. dTDP-glucose <=> dTDP-4-oxo-6-deoxy-D-glucose + H2O (R06513, EC 4.2.1.46). Catalysed by dTDP-glucose 4,6-dehydratase: TGDS (123239908).
- Phenylpyruvate <=> L-Phenylalanine. L-Phenylalanine + 2-Oxoglutarate <=> Phenylpyruvate + L-Glutamate (R00694, EC 2.6.1.1, 2.6.1.5). Catalysed by tyrosine aminotransferase: TAT (123236734); aspartate aminotransferase, cytoplasmic: GOT1L1 (123234866), GOT1 (123238253); aspartate aminotransferase, mitochondrial: GOT2 (123236714).
- 24-Methylenecholesterol <=> 24-epi-Campesterol. 24-Methylenecholesterol + NADPH + H+ <=> 24-epi-Campesterol + NADP+ (R11096, EC 1.3.1.-). Catalysed by Delta24-sterol reductase: DHCR24.
- trans,trans-Farnesyl diphosphate <=> ditrans,polycis-Polyprenyl diphosphate. trans,trans-Farnesyl diphosphate + n Isopentenyl diphosphate <=> ditrans,polycis-Polyprenyl diphosphate + n Diphosphate (R05556, EC 2.5.1.87). Catalysed by ditrans,polycis-polyprenyl diphosphate synthase: DHDDS (123240384); dehydrodolichyl diphosphate syntase complex subunit NUS1: NUS1 (123247798).
- trans,trans-Farnesyl diphosphate <=> all-trans-Decaprenyl diphosphate. trans,trans-Farnesyl diphosphate + 7 Isopentenyl diphosphate <=> all-trans-Decaprenyl diphosphate + 7 Diphosphate (R09249, EC 2.5.1.91). Catalysed by decaprenyl-diphosphate synthase subunit 1: PDSS1 (123249130); decaprenyl-diphosphate synthase subunit 2: PDSS2 (123246553).
- trans,trans-Farnesyl diphosphate <=> S-Farnesyl protein. trans,trans-Farnesyl diphosphate + Protein-cysteine <=> S-Farnesyl protein + Diphosphate (R09844, EC 2.5.1.58). Catalysed by protein farnesyltransferase subunit beta: 123232361, 123237732; protein farnesyltransferase/geranylgeranyltransferase type-1 subunit alpha: FNTA (123234843), 123246623.
- S-Farnesyl protein <=> Protein C-terminal S-farnesyl-L-cysteine. S-Farnesyl protein + H2O <=> Protein C-terminal S-farnesyl-L-cysteine + Peptide (R09845, EC 3.4.24.84). Catalysed by STE24 endopeptidase: ZMPSTE24 (123240446); intramembrane prenyl-peptidase: RCE1 (123251278).
- Protein C-terminal S-farnesyl-L-cysteine <=> Protein C-terminal S-farnesyl-L-cysteine methyl ester. S-Adenosyl-L-methionine + Protein C-terminal S-farnesyl-L-cysteine <=> S-Adenosyl-L-homocysteine + Protein C-terminal S-farnesyl-L-cysteine methyl ester (R04496, EC 2.1.1.100). Catalysed by protein-S-isoprenylcysteine O-methyltransferase: ICMT (123243071).
- Farnesylcysteine <=> 2-trans,6-trans-Farnesal. Farnesylcysteine + Oxygen + H2O <=> 2-trans,6-trans-Farnesal + L-Cysteine + Hydrogen peroxide (R09562, EC 1.8.3.5, 1.8.3.6). Catalysed by prenylcysteine oxidase / farnesylcysteine lyase: PCYOX1L (123235525), PCYOX1 (123236997).
- Lanosterol <=> 4,4-Dimethyl-5alpha-cholesta-8,14,24-trien-3beta-ol. Lanosterol + 6 Reduced ferredoxin + 6 H+ + 3 Oxygen <=> 4,4-Dimethyl-5alpha-cholesta-8,14,24-trien-3beta-ol + Formate + 6 Oxidized ferredoxin + 4 H2O (R12323, EC 1.14.15.36). Catalysed by sterol 14alpha-demethylase: 123248674.
- Zymosterol <=> 5alpha-Cholest-8-en-3beta-ol. Zymosterol + NADPH + H+ <=> 5alpha-Cholest-8-en-3beta-ol + NADP+ (R07498, EC 1.3.1.72). Catalysed by Delta24-sterol reductase: DHCR24.
- Acyl-carrier protein + Malonyl-CoA <=> Malonyl-[acyl-carrier protein]. Malonyl-CoA + Acyl-carrier protein <=> CoA + Malonyl-[acyl-carrier protein] (R01626, EC 2.3.1.39). Catalysed by [acyl-carrier-protein] S-malonyltransferase: MCAT (123248848).
- Acetyl-CoA + Oxaloacetate <=> Citrate. ATP + Citrate + CoA <=> ADP + Orthophosphate + Acetyl-CoA + Oxaloacetate (R00352, EC 2.3.3.8). Catalysed by ATP citrate (pro-S)-lyase: ACLY (123247978).
- Acetyl-CoA <=> Malonyl-CoA. ATP + Acetyl-CoA + HCO3- <=> ADP + Orthophosphate + Malonyl-CoA (R00742, EC 6.4.1.2). Catalysed by acetyl-CoA carboxylase / biotin carboxylase 2: ACACB (123256906); acetyl-CoA carboxylase / biotin carboxylase 1: ACACA (123244988).
- Acetaldehyde <=> Acetate. Acetaldehyde + NAD+ + H2O <=> Acetate + NADH + H+ (R00710, EC 1.2.1.3). Catalysed by aldehyde dehydrogenase (NAD+): ALDH1B1 (123231267), ALDH16A1 (123240712), ALDH3A2 (123244491), ALDH2 (123244921); aldehyde dehydrogenase family 9 member A1: ALDH9A1 (123245877); aldehyde dehydrogenase family 7 member A1: ALDH7A1 (123236124).
- Acetate <=> Acetyl-CoA. ATP + Acetate + CoA <=> AMP + Diphosphate + Acetyl-CoA (R00235, EC 6.2.1.1). Catalysed by acetyl-CoA synthetase: ACSS1 (123236923), ACSS2 (123237445).
- Propanoyl-CoA + Acetyl-CoA <=> 2-Methylacetoacetyl-CoA. Propanoyl-CoA + Acetyl-CoA <=> CoA + 2-Methylacetoacetyl-CoA (R00927, EC 2.3.1.16). Catalysed by acetyl-CoA acyltransferase 2: ACAA2; acetyl-CoA acyltransferase: HADHB; acetyl-CoA acyltransferase 1: ACAA1.
- cis-beta-D-Glucosyl-2-hydroxycinnamate <=> cis-2-Hydroxycinnamate. cis-beta-D-Glucosyl-2-hydroxycinnamate + H2O <=> cis-2-Hydroxycinnamate + D-Glucose (R04998, EC 3.2.1.21). Catalysed by beta-glucosidase: 123251426.
- Acetaldehyde <=> Acetate. Acetaldehyde + NADP+ + H2O <=> Acetate + NADPH + H+ (R00711, EC 1.2.1.5). Catalysed by aldehyde dehydrogenase (NAD(P)+): 123246819, ALDH3B1 (123251184), 123252816.
- Very-long-chain acyl-CoA + Malonyl-CoA <=> Very-long-chain 3-oxoacyl-CoA. Very-long-chain acyl-CoA + Malonyl-CoA <=> Very-long-chain 3-oxoacyl-CoA + CO2 + CoA (R10825, EC 2.3.1.199). Catalysed by elongation of very long chain fatty acids protein 6: 123238677, ELOVL6 (123252256), 123255909; elongation of very long chain fatty acids protein 2: ELOVL2 (123240308); elongation of very long chain fatty acids protein 5: ELOVL5 (123247069); elongation of very long chain fatty acids protein 1: ELOVL1 (123244300); elongation of very long chain fatty acids protein 3: ELOVL3 (123236245); elongation of very long chain fatty acids protein 4: ELOVL4 (123246987); elongation of very long chain fatty acids protein 7: ELOVL7 (123231466).
- Malonyl-CoA <=> Dodecanoyl-[acyl-carrier protein]. Malonyl-CoA + Acetyl-CoA <=> Dodecanoyl-[acyl-carrier protein] (R11671). Catalysed by [acyl-carrier-protein] S-malonyltransferase: MCAT.
- 4-Hydroxybenzoate + all-trans-Nonaprenyl diphosphate <=> 3-Nonaprenyl-4-hydroxybenzoate. all-trans-Nonaprenyl diphosphate + 4-Hydroxybenzoate <=> Diphosphate + 3-Nonaprenyl-4-hydroxybenzoate (R07273, EC 2.5.1.39). Catalysed by 4-hydroxybenzoate polyprenyltransferase: COQ2.
- (9Z,12Z,15Z)-Octadecatrienoic acid <=> Stearidonic acid. (9Z,12Z,15Z)-Octadecatrienoic acid + Reduced acceptor + Oxygen <=> Stearidonic acid + Acceptor + 2 H2O (R07861, EC 1.14.19.-). Catalysed by acyl-CoA 6-desaturase (Delta-6 desaturase): FADS2 (123252763).
- L-Aspartate <=> Oxaloacetate. L-Aspartate + 2-Oxoglutarate <=> Oxaloacetate + L-Glutamate (R00355, EC 2.6.1.1). Catalysed by aspartate aminotransferase, cytoplasmic: GOT1L1, GOT1; aspartate aminotransferase, mitochondrial: GOT2.
- Pyruvate <=> Phosphoenolpyruvate. ATP + Pyruvate <=> ADP + Phosphoenolpyruvate (R00200, EC 2.7.1.40). Catalysed by pyruvate kinase: 123233477, PKM (123238276), 123246406; pyruvate kinase isozymes R/L: PKLR (123247777).
- Pyruvate <=> Acetyl-CoA. Pyruvate + CoA + NAD+ <=> Acetyl-CoA + CO2 + NADH + H+ (R00209, EC 1.2.1.104). Catalysed by pyruvate dehydrogenase E1 component subunit alpha: PDHA1 (123242405); pyruvate dehydrogenase E1 component subunit beta: PDHB (123233959); dihydrolipoyl dehydrogenase: DLD; pyruvate dehydrogenase E2 component (dihydrolipoyllysine-residue acetyltransferase): DLAT (123241893).
- Oxaloacetate <=> Phosphoenolpyruvate. GTP + Oxaloacetate <=> GDP + Phosphoenolpyruvate + CO2 (R00431, EC 4.1.1.32). Catalysed by phosphoenolpyruvate carboxykinase (GTP): PCK1 (123237147), PCK2 (123237978).
- Oxaloacetate <=> Phosphoenolpyruvate. ITP + Oxaloacetate <=> IDP + Phosphoenolpyruvate + CO2 (R00726, EC 4.1.1.32). Catalysed by phosphoenolpyruvate carboxykinase (GTP): PCK1, PCK2.
